# Cardiolipin Biosynthesis CL(16:0/22:6(4Z,7Z,10Z,13Z,16Z,19Z)/22:5(4Z,7Z,10Z,13Z,16Z)/22:5(7Z,10Z,13Z,16Z,19Z)) (SMP0092944, PW093965)

Organism: Rattus norvegicus
Category: Metabolic

## Steps
1. NADH + Dihydroxyacetone phosphate + Hydrogen Ion => NAD + Glycerol 3-phosphate; catalyst: Glycerol-3-phosphate dehydrogenase [NAD(+)], cytoplasmic (Gpd1l)
2. Palmityl-CoA + Glycerol 3-phosphate => Coenzyme A + LPA(16:0/0:0); catalyst: Glycerol-3-phosphate acyltransferase 2, mitochondrial (Gpat2)
3. Docosahexaenoyl-CoA + LPA(16:0/0:0) => Coenzyme A + PA(16:0/22:6(4Z,7Z,10Z,13Z,16Z,19Z)); catalyst: 1-acylglycerol-3-phosphate O-acyltransferase 1
4. Transport: PA(16:0/22:6(4Z,7Z,10Z,13Z,16Z,19Z)) [Mitochondrial Outer Membrane] => PA(16:0/22:6(4Z,7Z,10Z,13Z,16Z,19Z)) [Mitochondrial Inner Membrane]
5. Cytidine triphosphate + PA(16:0/22:6(4Z,7Z,10Z,13Z,16Z,19Z)) => CDP-DG(16:0/22:6(4Z,7Z,10Z,13Z,16Z,19Z)) + Pyrophosphate; catalyst: Phosphatidate cytidylyltransferase (Cds2); EC 2.7.7.41
6. CDP-DG(16:0/22:6(4Z,7Z,10Z,13Z,16Z,19Z)) + Glycerol 3-phosphate => Cytidine monophosphate + PGP(16:0/22:6(4Z,7Z,10Z,13Z,16Z,19Z)); catalyst: CDP-diacylglycerol--glycerol-3-phosphate 3-phosphatidyltransferase (Pgs1); EC 2.7.8.5
7. Water + PGP(16:0/22:6(4Z,7Z,10Z,13Z,16Z,19Z)) => PG(16:0/22:6(4Z,7Z,10Z,13Z,16Z,19Z)) + Phosphate; catalyst: Phosphatidylglycerophosphatase and protein-tyrosine phosphatase 1 (Ptpmt1)
8. PG(16:0/22:6(4Z,7Z,10Z,13Z,16Z,19Z)) + CDP-DG(22:5(4Z,7Z,10Z,13Z,16Z)/22:5(7Z,10Z,13Z,16Z,19Z)) => Cytidine monophosphate + CL(16:0/22:6(4Z,7Z,10Z,13Z,16Z,19Z)/22:5(4Z,7Z,10Z,13Z,16Z)/22:5(7Z,10Z,13Z,16Z,19Z)); catalyst: Cardiolipin synthase (CMP-forming) (Crls1)

## Linked pathways
Glycolysis via Dihydroxyacetone phosphate

## Proteins
Phosphatidate cytidylyltransferase (Cds2, G3V8W2); Phosphatidylglycerophosphatase and protein-tyrosine phosphatase 1 (Ptpmt1, G3V7B6); CDP-diacylglycerol--glycerol-3-phosphate 3-phosphatidyltransferase (Pgs1, D4A5W8); Cardiolipin synthase (CMP-forming) (Crls1, Q5U2V5); Glycerol-3-phosphate dehydrogenase [NAD(+)] (Gpd1l, D3ZAP9); Glycerol-3-phosphate acyltransferase 2, mitochondrial (Gpat2, D3ZI76); 1-acylglycerol-3-phosphate O-acyltransferase 1

## Metabolites
CDP-DG(16:0/22:6(4Z,7Z,10Z,13Z,16Z,19Z)); CDP-DG(22:5(4Z,7Z,10Z,13Z,16Z)/22:5(7Z,10Z,13Z,16Z,19Z)); CL(16:0/22:6(4Z,7Z,10Z,13Z,16Z,19Z)/22:5(4Z,7Z,10Z,13Z,16Z)/22:5(7Z,10Z,13Z,16Z,19Z)); Coenzyme A; Cytidine monophosphate; Cytidine triphosphate; Dihydroxyacetone phosphate; Docosahexaenoyl-CoA; Glycerol 3-phosphate; Hydrogen Ion; LPA(16:0/0:0); NAD; NADH; PA(16:0/22:6(4Z,7Z,10Z,13Z,16Z,19Z)); PG(16:0/22:6(4Z,7Z,10Z,13Z,16Z,19Z)); PGP(16:0/22:6(4Z,7Z,10Z,13Z,16Z,19Z)); Palmityl-CoA; Phosphate; Pyrophosphate; Water

## Description
Cardiolipin (CL) is an important component of the inner mitochondrial membrane where it constitutes about 20% of the total lipid composition. It is essential for the optimal function of numerous enzymes that are involved in mitochondrial energy metabolism (Wikipedia). Cardiolipin biosynthesis occurs mainly in the mitochondria, but there also exists an alternative synthesis route for CDP-diacylglycerol that takes place in the endoplasmic reticulum. This second route may supplement this pathway. All membrane-localized enzymes are coloured dark green in the image. First, dihydroxyacetone phosphate (or glycerone phosphate) from glycolysis is used by the cytosolic enzyme glycerol-3-phosphate dehydrogenase [NAD(+)] to synthesize sn-glycerol 3-phosphate. Second, the mitochondrial outer membrane enzyme glycerol-3-phosphate acyltransferase esterifies an acyl-group to the sn-1 position of sn-glycerol 3-phosphate to form 1-acyl-sn-glycerol 3-phosphate (lysophosphatidic acid or LPA). Third, the enzyme 1-acyl-sn-glycerol-3-phosphate acyltransferase converts LPA into phosphatidic acid (PA or 1,2-diacyl-sn-glycerol 3-phosphate) by esterifying an acyl-group to the sn-2 position of the glycerol backbone. PA is then transferred to the inner mitochondrial membrane to continue cardiolipin synthesis. Fourth, magnesium-dependent phosphatidate cytidylyltransferase catalyzes the conversion of PA into CDP-diacylglycerol. Fifth, CDP-diacylglycerol--glycerol-3-phosphate 3-phosphatidyltransferase synthesizes phosphatidylglycerophosphate (PGP). Sixth, phosphatidylglycerophosphatase and protein-tyrosine phosphatase dephosphorylates PGP to form phosphatidylglycerol (PG). Last, cardiolipin synthase catalyzes the synthesis of cardiolipin by transferring a phosphatidyl group from a second CDP-diacylglycerol to PG. It requires a divalent metal cation cofactor.